Cardiolipin Biosynthesis CL(22:5(7Z,10Z,13Z,16Z,19Z)/18:0/16:1(9Z)/18:1(9Z)) (SMP0239078)

Organism: Homo sapiens
Category: Metabolite Pathway / Metabolic

Description
Cardiolipin (CL) is an important component of the inner mitochondrial membrane where it constitutes about 20% of the total lipid composition. It is essential for the optimal function of numerous enzymes that are involved in mitochondrial energy metabolism (Wikipedia). Cardiolipin biosynthesis occurs mainly in the mitochondria, but there also exists an alternative synthesis route for CDP-diacylglycerol that takes place in the endoplasmic reticulum. This second route may supplement this pathway. All membrane-localized enzymes are coloured dark green in the image. First, dihydroxyacetone phosphate (or glycerone phosphate) from glycolysis is used by the cytosolic enzyme glycerol-3-phosphate dehydrogenase [NAD(+)] to synthesize sn-glycerol 3-phosphate. Second, the mitochondrial outer membrane enzyme glycerol-3-phosphate acyltransferase esterifies an acyl-group to the sn-1 position of sn-glycerol 3-phosphate to form 1-acyl-sn-glycerol 3-phosphate (lysophosphatidic acid or LPA). Third, the enzyme 1-acyl-sn-glycerol-3-phosphate acyltransferase converts LPA into phosphatidic acid (PA or 1,2-diacyl-sn-glycerol 3-phosphate) by esterifying an acyl-group to the sn-2 position of the glycerol backbone. PA is then transferred to the inner mitochondrial membrane to continue cardiolipin synthesis. Fourth, magnesium-dependent phosphatidate cytidylyltransferase catalyzes the conversion of PA into CDP-diacylglycerol. Fifth, CDP-diacylglycerol--glycerol-3-phosphate 3-phosphatidyltransferase synthesizes phosphatidylglycerophosphate (PGP). Sixth, phosphatidylglycerophosphatase and protein-tyrosine phosphatase dephosphorylates PGP to form phosphatidylglycerol (PG). Last, cardiolipin synthase catalyzes the synthesis of cardiolipin by transferring a phosphatidyl group from a second CDP-diacylglycerol to PG. It requires a divalent metal cation cofactor.

Reactions among these elements
1. Dihydroxyacetone phosphate + NADH => Glycerol 3-phosphate + NAD; catalysed by Glycerol-3-phosphate dehydrogenase [NAD(+)], cytoplasmic (GPD1)
2. Clupanodonoyl-CoA + Glycerol 3-phosphate => Coenzyme A + LysoPA(22:5(7Z,10Z,13Z,16Z,19Z)/0:0); catalysed by Glycerol-3-phosphate acyltransferase (GPAM)
3. LysoPA(22:5(7Z,10Z,13Z,16Z,19Z)/0:0) + Stearoyl-CoA => PA(22:5(7Z,10Z,13Z,16Z,19Z)/18:0) + Coenzyme A; catalysed by 1-Acyl-sn-glycerol-3-phosphate acyltransferase epsilon (AGPAT5)
4. Cytidine triphosphate + PA(22:5(7Z,10Z,13Z,16Z,19Z)/18:0) => Pyrophosphate + CDP-DG(22:5(7Z,10Z,13Z,16Z,19Z)/18:0); catalysed by Phosphatidate cytidylyltransferase 2 (CDS2)
5. CDP-DG(22:5(7Z,10Z,13Z,16Z,19Z)/18:0) + Glycerol 3-phosphate => PGP(22:5(7Z,10Z,13Z,16Z,19Z)/18:0) + Cytidine monophosphate; catalysed by CDP-diacylglycerol--glycerol-3-phosphate 3-phosphatidyltransferase, mitochondrial (PGS1)

Proteins
Glycerol-3-phosphate dehydrogenase [NAD(+)], cytoplasmic (GPD1, P21695); 1-Acyl-sn-glycerol-3-phosphate acyltransferase epsilon (AGPAT5, Q9NUQ2); Phosphatidate cytidylyltransferase 2 (CDS2, O95674); CDP-diacylglycerol--glycerol-3-phosphate 3-phosphatidyltransferase, mitochondrial (PGS1, Q32NB8); Phosphatidylglycerophosphatase and protein-tyrosine phosphatase 1 (PTPMT1, Q8WUK0); Cardiolipin synthase (CRLS1, Q9UJA2); Glycerol-3-phosphate acyltransferase

Genes in the diagram
GPAM

Metabolites
CDP-DG(16:1(9Z)/18:1(9Z)); CDP-DG(22:5(7Z,10Z,13Z,16Z,19Z)/18:0); Clupanodonoyl-CoA; Coenzyme A; Cytidine monophosphate; Cytidine triphosphate; Dihydroxyacetone phosphate; Glycerol 3-phosphate; Hydrogen Ion; LysoPA(22:5(7Z,10Z,13Z,16Z,19Z)/0:0); NAD; NADH; PA(22:5(7Z,10Z,13Z,16Z,19Z)/18:0); PG(16:0/16:0); PGP(22:5(7Z,10Z,13Z,16Z,19Z)/18:0); Phosphate; Pyrophosphate; Stearoyl-CoA; Water

References
PMID 16678169, PMID 21173190, PMID 22409430, PMID 16460752, PMID 24549054, PMID 7772607, PMID 14702039, PMID 17974005